One subsystem of bin1.mdl (vicru93/Community-scale-metabolic-modelling-in-AD), a genome-scale metabolic model of an organism or community that the file does not name: 4 reactions and 7 genes.
The model file names no subsystems; reactions are grouped by the subsystem or pathway that their identifiers have in BiGG, VMH, KEGG or MetaCyc, so a group may be only a fragment of its pathway.

1. NAD-dependent threonine 4-phosphate dehydrogenase, EC 1.1.1.262
   NAD + 4-(Phosphonooxy)-threonine <-> NADH + H+ + 2-Amino-3-oxo-4-phosphonooxybutyrate  (cytosol)
   Genes: bin1_IDBA_re-assembly_contigs.fa_assembly.RAST.CDS.773_mRNA and bin1_IDBA_re-assembly_contigs.fa_assembly.RAST.CDS.773

2. O-Phospho-4-hydroxy-L-threonine phospho-lyase (adding water), EC 4.2.3.1
   H2O + 4-(Phosphonooxy)-threonine -> Phosphate + 4-Hydroxy-L-threonine  (cytosol)
   Genes: bin1_IDBA_re-assembly_contigs.fa_assembly.RAST.CDS.142_mRNA and bin1_IDBA_re-assembly_contigs.fa_assembly.RAST.CDS.142

3. Pyridoxal 5-phosphate synthase
   L-Glutamine + Glyceraldehyde3-phosphate + D-Ribulose5-phosphate -> 3 H2O + Phosphate + Pyridoxal phosphate + L-Glutamate + H+  (cytosol)
   Genes: bin1_IDBA_re-assembly_contigs.fa_assembly.RAST.CDS.470_mRNA and bin1_IDBA_re-assembly_contigs.fa_assembly.RAST.CDS.470

4. pyridoxal-5'-phosphate phosphohydrolase, EC 3.1.3.74
   H2O + Pyridoxal phosphate -> Phosphate + Pyridoxal  (cytosol)
   Genes: bin1_IDBA_re-assembly_contigs.fa_assembly.RAST.CDS.1271

Genes: bin1_IDBA_re-assembly_contigs.fa_assembly.RAST.CDS.773_mRNA, bin1_IDBA_re-assembly_contigs.fa_assembly.RAST.CDS.773, bin1_IDBA_re-assembly_contigs.fa_assembly.RAST.CDS.1271, bin1_IDBA_re-assembly_contigs.fa_assembly.RAST.CDS.142_mRNA, bin1_IDBA_re-assembly_contigs.fa_assembly.RAST.CDS.142, bin1_IDBA_re-assembly_contigs.fa_assembly.RAST.CDS.470_mRNA, bin1_IDBA_re-assembly_contigs.fa_assembly.RAST.CDS.470

Subsystem: Vitamin B6 metabolism